KBase model GCF_000699505.1: Starch and sucrose metabolism
Organism: Rhodoluna lacicola
4 reactions and 6 genes.
The model file names no subsystems; reactions are grouped by the subsystem or pathway that their identifiers have in BiGG, VMH, KEGG or MetaCyc, so a group may be only a fragment of its pathway.

1. maltose glucohydrolase, EC 3.2.1.20
   H2O + Maltose → 2 D-Glucose  (cytosol)
   Genes: RHOLA_RS01115 and RHOLA_RS01330 and RHOLA_RS01110
   KEGG R06084

2. Sucrose 6-phosphate fructohydrolase, EC 3.2.1.26
   H2O + 6-Phosphosucrose ⇌ D-glucose-6-phosphate + D-Fructose  (cytosol)
   Genes: RHOLA_RS02025
   KEGG R03921

3. sucrose:phosphate alpha-D-glucosyltransferase, EC 2.4.1.7
   Phosphate + Sucrose ⇌ D-Fructose + Glucose-1-phosphate  (cytosol)
   Genes: RHOLA_RS06465
   KEGG R06034

4. ATP:alpha-D-glucose-1-phosphate adenylyltransferase, EC 2.7.7.27
   ATP + Glucose-1-phosphate ⇌ PPi + ADPglucose  (cytosol)
   Genes: RHOLA_RS03995
   KEGG R00948

Genes: RHOLA_RS01115, RHOLA_RS01330, RHOLA_RS01110, RHOLA_RS03995, RHOLA_RS02025, RHOLA_RS06465